One subsystem of BO (cumbof/muODE), a genome-scale metabolic model of an organism or community that the file does not name: 6 reactions and 2 genes.

1. D-mannose-6-phosphate aldose-ketose-isomerase, EC 5.3.1.8
   D-mannose-6-phosphate <=> D-fructose-6-phosphate  (cytosol)

2. Cellobiose 2-epimerase, EC 5.1.3.11
   CELB <=> D-Glucosyl-D-mannose  (cytosol)
   Genes: CP012938_1_2863

3. Cellobiose 2-epimerase, EC 5.1.3.11
   alpha-Cellobiose <=> D-Glucosyl-D-mannose  (cytosol)
   Genes: CP012938_1_2863

4. Cellobiose 2-epimerase, EC 5.1.3.11
   beta-Cellobiose <=> D-Glucosyl-D-mannose  (cytosol)
   Genes: CP012938_1_2863

5. D-Mannose 6-phosphate 1,6-phosphomutase, EC 5.4.2.8
   D-mannose-6-phosphate <=> D-Mannose1-phosphate  (cytosol)
   Genes: CP012938_1_1607

6. D-mannose-6-phosphate aldose-ketose-isomerase, EC 5.3.1.8
   D-mannose-6-phosphate <=> 6-O-phosphonato-beta-D-fructofuranose  (cytosol)

Genes: CP012938_1_2863, CP012938_1_1607

Subsystem: beta-(1,4)-mannan degradation